One subsystem of AGORA2 Clostridioides difficile 002 P50 2011, a genome-scale metabolic model of Clostridioides difficile 002 P50 2011, version 2.01: 43 reactions and 37 genes.

1. 5-Amino-4-imidazole carboxylate synthase
   5-Aminoimidazole + Carbon dioxide ⇌ 4-Amino-5-imidazolecarboxylic acid + proton  (cytosol)
   Genes: WP_003431030.1

2. alcophosphamide:NAD+ oxidoreductase
   Aldophosphamide + proton + Nicotinamide adenine dinucleotide - reduced ⇌ Alcophosphamide + Nicotinamide adenine dinucleotide  (cytosol)
   Genes: HMPREF1122_RS13260 or HMPREF1122_RS14480 or HMPREF1122_RS07005 or WP_003428681.1 or HMPREF1122_RS12120 or WP_003425185.1 or WP_003427303.1 or HMPREF1122_RS01375

3. 2-carboxybenzaldehyde dehydrogenase
   Water + Nicotinamide adenine dinucleotide + o-Formylbenzoic acid ⇌ 2 proton + Nicotinamide adenine dinucleotide - reduced + Phthalate  (cytosol)
   Genes: WP_003428055.1 or HMPREF1122_RS11340

4. 2-Hydroxy-6-oxo-6-(2-carboxyphenyl)-hexa-2,4-dienoate hydrolase
   2-Hydroxy-6-oxo-6-(2-carboxyphenyl)-hexa-2,4-dienoate + Water ⇌ proton + 2-Oxopent-4-enoate + Phthalate  (cytosol)
   Genes: HMPREF1122_RS16775

5. 2-Hydroxy-6-oxo-(2-aminophenyl)-hexa-2,4-dienoate benzoylhydrolase
   2-Hydroxy-6-oxo-(2-aminophenyl)-hexa-2,4-dienoate + Water ⇌ anthranilate + proton + 2-Oxopent-4-enoate  (cytosol)
   Genes: HMPREF1122_RS16775

6. 2-Hydroxy-6-oxo-octa-2,4-dienoate acylhydrolase
   2-Hydroxy-6-oxo-octa-2,4-dienoate + Water ⇌ proton + 2-Oxopent-4-enoate + Propionate  (cytosol)
   Genes: HMPREF1122_RS16775

7. 2-chloro-2,5-dihydro-5-oxofuran-2-acetate lyase
   proton + 2,3,5-Trichloro-cis,cis-muconate ⇌ Hydrochloric Acid + 2,5-Dichloro-carboxymethylenebut-2-en-4-olide  (cytosol)
   Genes: WP_003430842.1

8. 3-Chloro-cis,cis-muconate cycloisomerisation
   3-Chloro-cis,cis-muconate + proton ⇌ Hydrochloric Acid + 4-Carboxymethylenebut-2-en-4-olide  (cytosol)
   Genes: WP_003430842.1

9. 2,5-Dichloro-cis,cis-muconate synthase
   Hydrochloric Acid + trans-2-Chlorodienelactone ⇌ 2,5-Dichloro-cis,cis-muconate + proton  (cytosol)
   Genes: WP_003430842.1

10. Cyclohexylamine:oxygen oxidoreductase (deaminating)
   Cyclohexylamine + Water + O2 → Cyclohexanone + Hydrogen peroxide + Ammonium  (cytosol)
   Genes: KNZ77_RS11635 [WP_003430790.1] or HMPREF1122_RS01225

11. 3-Carboxy-2-hydroxymuconate semialdehyde decarboxylase
   2-Hydroxymuconate semialdehyde + Carbon dioxide ⇌ 3-Carboxy-2-hydroxymuconate semialdehyde + proton  (cytosol)
   Genes: WP_003431030.1

12. Cyanohydrin benzaldehyde-lyase
   Cyanohydrin ⇌ hydrogen cyanide + Ketone  (cytosol)
   Genes: WP_021388350.1

13. cyclic-imide amidohydrolase (decyclicizing)
   Water + 2,5-Pyrroledione ⇌ proton + Maleamate  (cytosol)
   Genes: HMPREF1122_RS07040 or WP_003429042.1 or HMPREF1122_RS05390 or WP_003429562.1

14. Bis(4-chlorophenyl)methane carboxylase
   Bis(4-chlorophenyl)methane + Carbon dioxide ⇌ Bis(4-chlorophenyl)acetate + proton  (cytosol)
   Genes: WP_003431030.1

15. cis-3-Chloro-2-propene-1-ol:NAD+ oxidoreductase
   cis-3-Chloro-2-propene-1-ol + Nicotinamide adenine dinucleotide ⇌ cis-3-Chloroallyl aldehyde + proton + Nicotinamide adenine dinucleotide - reduced  (cytosol)
   Genes: HMPREF1122_RS12120 or WP_003425185.1 or HMPREF1122_RS01375 or WP_003427303.1 or HMPREF1122_RS13260 or HMPREF1122_RS14480 or WP_003428681.1 or HMPREF1122_RS07005

16. Cyromazine hydrolase
   Cyclopropylmelamine + Water + proton ⇌ N-Cyclopropylammeline + Ammonium  (cytosol)
   Genes: HMPREF1122_RS07955 or KNZ77_RS17500 [WP_003421374.1] or HMPREF1122_RS16495

17. N-Cyclopropylammeline Hydrolase
   N-Cyclopropylammeline + Water + proton ⇌ N-Cyclopropylammelide + Ammonium  (cytosol)
   Genes: HMPREF1122_RS16495 or KNZ77_RS17500 [WP_003421374.1] or HMPREF1122_RS07955

18. N-Cyclopropylammelide Hydrolase
   N-Cyclopropylammelide + Water + proton ⇌ Cyanuric acid + Cyclopropylamine  (cytosol)
   Genes: HMPREF1122_RS16495 or HMPREF1122_RS07955 or KNZ77_RS17500 [WP_003421374.1]

19. citalopram aldehyde:oxygen oxidoreductase
   Citalopram aldehyde + Water + O2 → Citalopram propionic acid + Hydrogen peroxide + proton  (cytosol)
   Genes: WP_003429033.1 or WP_003429018.1 or WP_003430642.1

20. 5-deoxy-5-fluorocytidine aminohydrolase
   5-Deoxy-5-fluorocytidine + Water + proton ⇌ 5-Deoxy-5-fluorouridine + Ammonium  (cytosol)
   Genes: HMPREF1122_RS10160

21. formaldehyde:NAD+ oxidoreductase (mycothiol-formylating)
   formaldehyde + Mycothiol + Nicotinamide adenine dinucleotide ⇌ proton + Nicotinamide adenine dinucleotide - reduced + S-Formylmycothiol  (cytosol)
   Genes: HMPREF1122_RS11340 or WP_003428055.1

22. 5-fluoromuconolactone lyase (decyclizing)
   2-Fluoro-cis,cis-muconate + proton ⇌ 5-Fluoromuconolactone  (cytosol)
   Genes: WP_003430842.1

23. 5-fluorouridine monophosphate:diphosphate phospho-alpha-D-ribosyl-transferase
   5-Fluorouracil + proton + 5-Phospho-alpha-D-ribose 1-diphosphate ⇌ 5-Fluorouridine monophosphate + Diphosphate  (cytosol)
   Genes: HMPREF1122_RS17745 or purF [WP_003425288.1]

24. 2-Hydroxyisophthalate Decarboxylase
   proton + 2-Hydroxy-1,3-benzenedicarboxylic acid ⇌ Carbon dioxide + Salicylic acid, o-Hydroxybenzoic acid  (cytosol)
   Genes: WP_003431030.1

25. Trichloroethanol:NAD+ Oxidoreductase, EC 1.1.1.1
   Chloral Hydrate + proton + Nicotinamide adenine dinucleotide - reduced → Trichloroethanol + Water + Nicotinamide adenine dinucleotide  (cytosol)
   Genes: HMPREF1122_RS01375 or WP_003427303.1 or HMPREF1122_RS12120 or WP_003425185.1 or HMPREF1122_RS07005 or WP_003428681.1 or HMPREF1122_RS13260 or HMPREF1122_RS14480

26. 4-Hydroxymethylsalicylaldehyde: NAD+ Oxidoreductase
   2-Hydroxy-4-hydroxymethyl-benzaldehyde + Water + Nicotinamide adenine dinucleotide ⇌ 4-Hydroxymethylsalicylate + 2 proton + Nicotinamide adenine dinucleotide - reduced  (cytosol)
   Genes: HMPREF1122_RS11340 or WP_003428055.1

27. 1-Hydroxy-2-naphthaldehyde: NAD+ Oxidoreductase
   1-Hydroxy-2-naphthaldehyde + Water + Nicotinamide adenine dinucleotide ⇌ 1-Hydroxy-2-naphthoate + 2 proton + Nicotinamide adenine dinucleotide - reduced  (cytosol)
   Genes: HMPREF1122_RS11340 or WP_003428055.1

28. 4-hydroxy-5-phenyltetrahydro-1,3-oxazin-2-one:NAD+ oxidoreductase
   4-Hydroxy-5-phenyltetrahydro-1,3-oxazin-2-one + Nicotinamide adenine dinucleotide ⇌ 5-Phenyl-1,3-oxazinane-2,4-dione + proton + Nicotinamide adenine dinucleotide - reduced  (cytosol)
   Genes: HMPREF1122_RS07005 or WP_003428681.1 or HMPREF1122_RS13260 or HMPREF1122_RS14480 or HMPREF1122_RS01375 or WP_003427303.1 or HMPREF1122_RS12120 or WP_003425185.1

29. Isopenicillin N epimerase?è
   Isopenicillin N ⇌ Penicillin N  (cytosol)
   Genes: KNZ77_RS16095 [WP_003422090.1] or HMPREF1122_RS09965

30. 4-Isopropenyl-2-oxy-cyclohexanecarboxyl-CoA Hydrolase
   4-Isopropenyl-2-ketocyclohexane-1-carboxyl-CoA + Water ⇌ 3-Isopropenylpimelyl-CoA + proton  (cytosol)
   Genes: HMPREF1122_RS16775

31. ATP:5-methyldeoxycytidine-5-phosphate phosphotransferase
   ATP + Deoxy-5-methylcytidylate ⇌ 5-Methyldeoxycytidine diphosphate + ADP  (cytosol)
   Genes: pyrH [WP_003430597.1]

32. 3-Methylsalicylaldehyde: NAD+ Oxidoreductase
   Water + 2-Hydroxy-3-methylbenzaldehyde + Nicotinamide adenine dinucleotide ⇌ 3-Methylsalicylate + 2 proton + Nicotinamide adenine dinucleotide - reduced  (cytosol)
   Genes: WP_003428055.1 or HMPREF1122_RS11340

33. 1-Naphthaldehyde: NAD+ Oxidoreductase
   1-Naphthaldehyde + Water + Nicotinamide adenine dinucleotide ⇌ alpha-Naphthoic acid + 2 proton + Nicotinamide adenine dinucleotide - reduced  (cytosol)
   Genes: HMPREF1122_RS11340 or WP_003428055.1

34. 2-Naphthaldehyde: NAD+ Oxidoreductase
   2-Naphthaldehyde + Water + Nicotinamide adenine dinucleotide ⇌ beta-Naphthoic acid + 2 proton + Nicotinamide adenine dinucleotide - reduced  (cytosol)
   Genes: WP_003428055.1 or HMPREF1122_RS11340

35. 6-oxocyclohex-1-ene-1-carbonyl-CoA hydrolase (decyclizing)
   6-Ketoxycyclohex-1-ene-1-carboxyl-CoA + 2 Water ⇌ 3-Hydroxypimelyl-CoA + proton  (cytosol)
   Genes: HMPREF1122_RS16775

36. 6-Oxo-2-hydroxy-7-(4-chlorophenyl)-3,8,8-trichloroocta-2E,4E,7E-trienoate hydrolase
   6-Oxo-2-hydroxy-7-(4-chlorophenyl)-3,8,8-trichloroocta-2E,4E,7E- trienoate + Water ⇌ 2-(4-Chlorophenyl)-3,3-dichloropropenoate + proton + 2-Hydroxy-3-chloropenta-2,4-dienoate  (cytosol)
   Genes: HMPREF1122_RS16775

37. Penicillin amidohydrolase
   Water + Penicillin G ⇌ 6-Aminopenicillanic acid + proton + phenylacetate  (cytosol)
   Genes: WP_003426891.1

38. Penicillin amidohydrolase
   Water + Penicillin ⇌ 6-Aminopenicillanic acid + R total + proton  (cytosol)
   Genes: WP_003426891.1

39. Pentanamide amidohydrolase
   Water + Pentanamide ⇌ Valeric Acid + Ammonium  (cytosol)
   Genes: WP_003428137.1

40. 2-phenyl-1,3-propanediol monocarbamate:NAD+ oxidoreductase
   2-Phenyl-1,3-propanediol monocarbamate + Nicotinamide adenine dinucleotide ⇌ 3-Carbamoyl-2-phenylpropionaldehyde + proton + Nicotinamide adenine dinucleotide - reduced  (cytosol)
   Genes: WP_003425185.1 or HMPREF1122_RS12120 or WP_003427303.1 or HMPREF1122_RS01375 or HMPREF1122_RS14480 or HMPREF1122_RS13260 or HMPREF1122_RS07005 or WP_003428681.1

41. Styrene-oxide isomerase
   Styrene oxide ⇌ phenylacetaldehyde  (cytosol)
   Genes: WP_003425750.1

42. trans-3-Chloro-2-propene-1-ol:NAD+ oxidoreductase
   Nicotinamide adenine dinucleotide + trans-3-Chloro-2-propene-1-ol ⇌ proton + Nicotinamide adenine dinucleotide - reduced + trans-3-Chloroallyl aldehyde  (cytosol)
   Genes: HMPREF1122_RS12120 or WP_003425185.1 or WP_003427303.1 or HMPREF1122_RS01375 or HMPREF1122_RS13260 or HMPREF1122_RS14480 or WP_003428681.1 or HMPREF1122_RS07005

43. ATP:viomycin O-phosphotransferase
   ATP + Viomycin ⇌ ADP + proton + O-Phosphoviomycin  (cytosol)
   Genes: KNZ77_RS11990 [WP_003416641.1] or HMPREF1122_RS00870

Subsystem: Xenobiotics metabolism